Path2Models BMID000000140836: Synthesis and degradation of ketone bodies
Organism: Kluyveromyces lactis (strain ATCC 8585 / CBS 2359 / DSM 70799 / NBRC 1267 / NRRL Y-1140 / WM37)
2 reactions and 2 genes.
The model assigns no subsystems; reactions are grouped by the KEGG pathway of their KEGG reaction, so a group may be only a fragment of its pathway. Arrows are two-way because the pipeline did not curate directions.

reaction | equation | compartment | EC | gene rule | PMID
MNXR2982_i: acetyl-CoA:acetoacetyl-CoA C-acetyltransferase (thioester-hydrolysing, carboxymethyl-forming) | H(+) + CoA + (3S)-3-hydroxy-3-methylglutaryl-CoA(5-) <-> acetoacetyl-CoA(4-) + H2O + acetyl-CoA(4-) | intracellular | 2.3.3.10, 4.1.3.5 | KLLA0D10505g | -
MNXR341_i: Acetyl-CoA:acetyl-CoA C-acetyltransferase | CoA + acetoacetyl-CoA(4-) <-> 2 acetyl-CoA(4-) | intracellular | 2.3.1.16, 2.3.1.9 | KLLA0D12056g | -

Genes: KLLA0D12056g, KLLA0D10505g